One subsystem of ccme_p (ZOROLOLO/Chroococcidiopsis_GEM), a genome-scale metabolic model of an organism or community that the file does not name: 3 reactions and 3 genes.

1. UDP-3-O-[(3R)-3-hydroxymyristoyl]-N-acetylglucosamine amidohydrolase, EC 3.5.1.108
   H2O + UDP-3-O-(beta-hydroxymyristoyl)-N-acetylglucosamine <-> Acetate + UDP-3-O-(beta-hydroxymyristoyl)-D-glucosamine  (cytosol)
   Genes: NZ_CP083761_1_486

2. (3R)-3-hydroxymyristoyl-[acyl-carrier protein]:UDP-3-O-[(3R)-3-hydroxymyristoyl]-alpha-D-glucosamine N-acetyltransferase, EC 2.3.1.191
   UDP-3-O-(beta-hydroxymyristoyl)-D-glucosamine + HMA -> H+ + UDP-2,3-bis(3-hydroxytetradecanoyl)glucosamine + ACP  (cytosol)
   Genes: NZ_CP083761_1_4208

3. UDP-2,3-bis(3-hydroxytetradecanoyl)glucosamine:2,3-bis-(3-hydroxytetradecanoyl)-alpha-D-glucosaminyl-1-phosphate 2,3-bis(3-hydroxytetradecanoyl)-glucosaminyltransferase, EC 2.4.1.182
   UDP-2,3-bis(3-hydroxytetradecanoyl)glucosamine + Lipid X <-> UDP + Lipid A disaccharide  (cytosol)
   Genes: NZ_CP083761_1_483

Subsystem: lipid IVA biosynthesis (2,3-diamino-2,3-dideoxy-D-glucopyranose-containing)